1965277.0 (lanl/friendlyNets): Cysteine and methionine metabolism
Organism: Zoogloea sp. LCSB751
20 reactions and 35 genes.
The model file names no subsystems; reactions are grouped by the subsystem or pathway that their identifiers have in BiGG, VMH, KEGG or MetaCyc, so a group may be only a fragment of its pathway.

1. acetyl-CoA:L-serine O-acetyltransferase (rxn00423_c0), EC 2.3.1.30
   Acetyl-CoA + L-Serine -> CoA + O-Acetyl-L-serine  (cytosol)
   Genes: WP_079433537.1 or WP_079434109.1 or WP_216819911.1

2. O3-acetyl-L-serine:hydrogen-sulfide 2-amino-2-carboxyethyltransferase (rxn00649_c0), EC 2.5.1.47, 2.5.1.65
   H2S + O-Acetyl-L-serine -> Acetate + L-Cysteine  (cytosol)
   Genes: WP_079434018.1 or WP_079434110.1 or WP_139379793.1 or WP_079436349.1

3. O3-Acetyl-L-serine acetate-lyase (adding hydrogen sulfide) (rxn02246_c0), EC 2.5.1.47, 2.5.1.48
   H2S2O3 + O-Acetyl-L-serine <-> S-sulfocysteine + Acetate + H+  (cytosol)
   Genes: WP_079434018.1

4. L-Cysteine hydrogen-sulfide-lyase (deaminating; pyruvate-forming) (rxn00566_c0), EC 4.1.99.1, 4.4.1.1, 4.4.1.28
   H2O + L-Cysteine -> NH3 + Pyruvate + H+ + H2S  (cytosol)
   Genes: WP_079434994.1

5. O4-succinyl-L-homoserine:hydrogen sulfide S-(3-amino-3-carboxypropyl)transferase (rxn05957_c0), EC 2.5.1.-, 2.5.1.48
   O-Succinyl-L-homoserine + H2S -> Homocysteine + Succinate  (cytosol)
   Genes: WP_079435740.1 or WP_079433923.1 or WP_079433655.1 or WP_254050864.1 or WP_079435637.1 or WP_254050853.1 or WP_079434116.1

6. O-Succinyl-L-homoserine succinate-lyase (adding cysteine) (rxn15395_c0), EC 2.5.1.48, 4.2.99.9
   L-Cysteine + O-Succinyl-L-homoserine <-> (2R)-2-azaniumyl-4-{[(2R)-2-azaniumyl-2-carboxylatoethyl]sulfanyl}butanoate + Succinate + H+  (cytosol)
   Genes: WP_079435740.1 or WP_079433923.1 or WP_079433655.1 or WP_254050864.1 or WP_079435637.1 or WP_254050853.1 or WP_079434116.1

7. 5-Methyltetrahydropteroyltri-L-glutamate:L-homocysteine S-methyltransferase (rxn03052_c0), EC 2.1.1.14
   Homocysteine + 5-Methyltetrahydropteroyltri-L-glutamate <-> L-Methionine + Tetrahydropteroyltri-L-glutamate  (cytosol)
   Genes: WP_216820053.1 or WP_079437554.1

8. ATP:L-methionine S-adenosyltransferase (rxn00126_c0), EC 2.5.1.6
   H2O + ATP + L-Methionine -> Phosphate + PPi + S-Adenosyl-L-methionine + H+  (cytosol)
   Genes: WP_079435560.1

9. L-methionine:oxidized-thioredoxin S-oxidoreductase (rxn06077_c0), EC 1.8.4.13, 1.8.4.14
   H2O + L-Methionine + trdox <-> L-Methionine S-oxide + trdrd  (cytosol)
   Genes: WP_079433249.1

10. O-acetyl-L-homoserine acetate-lyase (L-homocysteine forming) (rxn06078_c0)
   O-Acetyl-L-homoserine + H2S2O3 + trdrd -> Acetate + H+ + Sulfite + Homocysteine + trdox  (cytosol)
   Genes: WP_079435740.1 or WP_079433923.1 or WP_079433655.1 or WP_254050864.1 or WP_079435637.1 or WP_254050853.1 or WP_079434116.1

11. 5-Methyltetrahydrofolate:L-homocysteine S-methyltransferase (rxn00693_c0), EC 2.1.1.13
   Homocysteine + 5-Methyltetrahydrofolate <-> L-Methionine + Tetrahydrofolate  (cytosol)
   Genes: WP_079435452.1

12. 2-keto-4-methylthiobutyrate transamination (rxn05108_c0), EC 2.6.1.5, 2.6.1.57
   4-methylthio 2-oxobutyrate + L-Glutamate <-> 2-Oxoglutarate + L-Methionine  (cytosol)
   Genes: WP_079433584.1

13. L-Cysteine:2-oxoglutarate aminotransferase (rxn00647_c0), EC 2.6.1.1, 2.6.1.3
   2-Oxoglutarate + L-Cysteine <-> Mercaptopyruvate + L-Glutamate  (cytosol)
   Genes: WP_079434136.1 or WP_079435201.1 or WP_079436246.1 or WP_254051002.1 or WP_079433999.1

14. S-Adenosyl-L-homocysteine hydrolase (rxn00141_c0), EC 3.3.1.1
   H2O + S-Adenosyl-homocysteine <-> Homocysteine + Adenosine  (cytosol)
   Genes: WP_216820097.1 or WP_079434859.1

15. O-acetyl-L-homoserine:hydrogen sulfide S-(3-amino-3-carboxypropyl)transferase (rxn00952_c0), EC 2.5.1.49, 4.2.99.10
   H2S + O-Acetyl-L-homoserine -> Acetate + Homocysteine  (cytosol)
   Genes: WP_079435740.1 or WP_079433923.1 or WP_079433655.1 or WP_254050864.1 or WP_079435637.1 or WP_254050853.1 or WP_079434116.1

16. 5-Methylthio-5-deoxy-D-ribose-1-phosphate ketol-isomerase (rxn03057_c0), EC 5.3.1.23
   methylthioribose-1-phosphate <-> methylthioribulose-1-phosphate  (cytosol)
   Genes: WP_079433585.1

17. S-Adenosyl-L-homocysteine homocysteinylribohydrolase (rxn00143_c0), EC 3.2.2.9
   H2O + S-Adenosyl-homocysteine <-> S-Ribosylhomocysteine + Adenine  (cytosol)
   Genes: WP_088179551.1

18. Methylthioadenosine methylthioribohydrolase (rxn01021_c0), EC 3.2.2.16, 3.2.2.9
   5-Methylthioadenosine + H2O <-> Adenine + 5-Methylthio-D-ribose  (cytosol)
   Genes: WP_088179551.1 and WP_088179551.1

19. Acetyl-CoA:L-homoserine O-acetyltransferase (rxn01303_c0), EC 2.3.1.31
   Acetyl-CoA + L-Homoserine -> CoA + O-Acetyl-L-homoserine  (cytosol)
   Genes: WP_079434891.1 or WP_079433961.1 or WP_079434115.1

20. S-Adenosylmethioninamine:putrescine 3-aminopropyltransferase (rxn01406_c0), EC 2.5.1.16
   S-Adenosylmethioninamine + Putrescine -> H+ + 5-Methylthioadenosine + Spermidine  (cytosol)
   Genes: WP_079432756.1 or WP_079433783.1

Genes: WP_079433537.1, WP_079434109.1, WP_216819911.1, WP_088179551.1, WP_079434018.1, WP_079434110.1, WP_139379793.1, WP_079436349.1, WP_079433585.1, WP_079435740.1, WP_079433923.1, WP_079433655.1, WP_254050864.1, WP_079435637.1, WP_254050853.1, WP_079434116.1, WP_216820053.1, WP_079437554.1, WP_079434994.1, WP_079435560.1, WP_079434136.1, WP_079435201.1, WP_079436246.1, WP_254051002.1, WP_079433999.1, WP_079433249.1, WP_079434891.1, WP_079433961.1, WP_079434115.1, WP_079433584.1, WP_079435452.1, WP_079432756.1, WP_079433783.1, WP_216820097.1, WP_079434859.1